A KEGG organism pathway
Organism: Chloroherpeton thalassium (Prokaryotes > Bacteria > Chlorobiota > Chloroherpeton)
Genes are placed on KEGG's reference pathway by orthology. The organism may not use every step.

## Reaction sequence 1 (genes listed for only part of it)
(1) Acetyl-CoA <=> Pyruvate. 2 Reduced ferredoxin + Acetyl-CoA + CO2 + 2 H+ <=> 2 Oxidized ferredoxin + Pyruvate + CoA (R01196, EC 1.2.7.1, 1.2.7.11). Catalysed by 2-oxoglutarate/2-oxoacid ferredoxin oxidoreductase subunit alpha: Ctha_1492; 2-oxoglutarate/2-oxoacid ferredoxin oxidoreductase subunit beta: Ctha_1491; pyruvate-ferredoxin/flavodoxin oxidoreductase: Ctha_0743. Alternatively: Pyruvate + CoA + Oxidized flavodoxin <=> Acetyl-CoA + CO2 + Reduced flavodoxin (R10866, EC 1.2.8.1). Catalysed by pyruvate-ferredoxin/flavodoxin oxidoreductase: Ctha_0743.
(2) Pyruvate <=> Phosphoenolpyruvate. ATP + Pyruvate + Orthophosphate <=> AMP + Phosphoenolpyruvate + Diphosphate (R00206, EC 2.7.9.1). Catalysed by pyruvate, orthophosphate dikinase: Ctha_0696.
(3) Phosphoenolpyruvate <=> Oxaloacetate. Orthophosphate + Oxaloacetate <=> H2O + Phosphoenolpyruvate + CO2 (R00345, EC 4.1.1.31). Catalysed by phosphoenolpyruvate carboxylase: Ctha_0795.
- Alternative to steps 2-3: Pyruvate <=> Oxaloacetate. ATP + Pyruvate + HCO3- <=> ADP + Orthophosphate + Oxaloacetate (R00344, EC 6.4.1.1). Catalysed by pyruvate carboxylase: Ctha_2637.
(4) Oxaloacetate <=> (S)-Malate. (S)-Malate + NAD+ <=> Oxaloacetate + NADH + H+ (R00342, EC 1.1.1.37). Catalysed by malate dehydrogenase: Ctha_0098.
(5) (S)-Malate <=> Fumarate. (S)-Malate <=> Fumarate + H2O (R01082, EC 4.2.1.2). Catalysed by fumarate hydratase, class II: Ctha_1855.
(6) Fumarate <=> Succinate. Quinone + Succinate <=> Hydroquinone + Fumarate (R02164, EC 1.3.5.1). Catalysed by succinate dehydrogenase flavoprotein subunit: Ctha_0165, Ctha_0456; succinate dehydrogenase iron-sulfur subunit: Ctha_0163, Ctha_0164, Ctha_1260; succinate dehydrogenase cytochrome b subunit: Ctha_0162, Ctha_0458; succinate dehydrogenase membrane anchor subunit: Ctha_0457.
(7) Succinate <=> Succinyl-CoA. ATP + Succinate + CoA <=> ADP + Orthophosphate + Succinyl-CoA (R00405, EC 6.2.1.5). Catalysed by succinyl-CoA synthetase alpha subunit: Ctha_2680; succinyl-CoA synthetase beta subunit: Ctha_2267.
(8) Succinyl-CoA <=> 2-Oxoglutarate. 2 Reduced ferredoxin + Succinyl-CoA + CO2 + 2 H+ <=> 2 Oxidized ferredoxin + 2-Oxoglutarate + CoA (R01197, EC 1.2.7.11, 1.2.7.3). Catalysed by 2-oxoglutarate/2-oxoacid ferredoxin oxidoreductase subunit alpha: Ctha_1492; 2-oxoglutarate/2-oxoacid ferredoxin oxidoreductase subunit beta: Ctha_1491.
(9) 2-Oxoglutarate <=> Isocitrate. Isocitrate + NADP+ <=> 2-Oxoglutarate + CO2 + NADPH + H+ (R00267, EC 1.1.1.42). Catalysed by isocitrate dehydrogenase: Ctha_0632.
(10) Isocitrate <=> cis-Aconitate. Isocitrate <=> cis-Aconitate + H2O (R01900, EC 4.2.1.3). Catalysed by aconitate hydratase: Ctha_2453.
(11) cis-Aconitate <=> Citrate. Citrate <=> cis-Aconitate + H2O (R01325, EC 4.2.1.3). Catalysed by aconitate hydratase: Ctha_2453.
(12) Citrate <=> (3S)-Citryl-CoA. Reaction R01322. No gene is listed for this step.
(13) (3S)-Citryl-CoA <=> Oxaloacetate + Acetyl-CoA. Reaction R00354. No gene is listed for this step.
- Alternative to steps 12-13: Citrate <=> Acetyl-CoA. ATP + Citrate + CoA <=> ADP + Orthophosphate + Acetyl-CoA + Oxaloacetate (R00352, EC 2.3.3.8). Catalysed by ATP-citrate lyase alpha-subunit: Ctha_2552; ATP-citrate lyase beta-subunit: Ctha_2553.

## Reaction sequence 2
(1) D-Fructose 6-phosphate + D-Glyceraldehyde 3-phosphate <=> D-Erythrose 4-phosphate + D-Xylulose 5-phosphate (R01067, EC 2.2.1.1). Catalysed by transketolase: Ctha_1155, Ctha_1201, Ctha_2089, Ctha_2090.
(2) D-Erythrose 4-phosphate + D-Fructose 6-phosphate <=> Sedoheptulose 7-phosphate + D-Glyceraldehyde 3-phosphate. Sedoheptulose 7-phosphate + D-Glyceraldehyde 3-phosphate <=> D-Erythrose 4-phosphate + D-Fructose 6-phosphate (R08575, EC 2.2.1.2). Catalysed by transaldolase: Ctha_1416.
(3) Sedoheptulose 7-phosphate + D-Glyceraldehyde 3-phosphate <=> D-Ribose 5-phosphate + D-Xylulose 5-phosphate (R01641, EC 2.2.1.1). Catalysed by transketolase: Ctha_1155, Ctha_1201, Ctha_2089, Ctha_2090.
(4) D-Xylulose 5-phosphate <=> D-Ribulose 5-phosphate. D-Ribulose 5-phosphate <=> D-Xylulose 5-phosphate (R01529, EC 5.1.3.1). Catalysed by ribulose-phosphate 3-epimerase: Ctha_0803.
(5) D-Ribulose 5-phosphate <=> D-Ribose 5-phosphate. D-Ribose 5-phosphate <=> D-Ribulose 5-phosphate (R01056, EC 5.3.1.6). Catalysed by ribose 5-phosphate isomerase B: Ctha_1062, Ctha_2603.

## Reaction sequence 3
(1) Acetyl-CoA <=> Acetyl phosphate. Acetyl-CoA + Orthophosphate <=> CoA + Acetyl phosphate (R00230, EC 2.3.1.8). Catalysed by phosphate acetyltransferase: Ctha_2195.
(2) Acetyl phosphate <=> Acetate. ATP + Acetate <=> ADP + Acetyl phosphate (R00315, EC 2.7.2.1). Catalysed by acetate kinase: Ctha_0510.

## Reaction sequence 4 (genes listed for only part of it)
(1) CO2 + D-Ribulose 1,5-bisphosphate <=> 3-Phospho-D-glycerate. D-Ribulose 1,5-bisphosphate + CO2 + H2O <=> 2 3-Phospho-D-glycerate (R00024, EC 4.1.1.39). Catalysed by ribulose-bisphosphate carboxylase large chain: Ctha_1707.
(2) 3-Phospho-D-glycerate <=> 3-Phospho-D-glyceroyl phosphate. ATP + 3-Phospho-D-glycerate <=> ADP + 3-Phospho-D-glyceroyl phosphate (R01512, EC 2.7.2.3). Catalysed by phosphoglycerate kinase: Ctha_0784.
(3) 3-Phospho-D-glyceroyl phosphate <=> D-Glyceraldehyde 3-phosphate. D-Glyceraldehyde 3-phosphate + Orthophosphate + NAD+ <=> 3-Phospho-D-glyceroyl phosphate + NADH + H+ (R01061, EC 1.2.1.12). Catalysed by glyceraldehyde 3-phosphate dehydrogenase (phosphorylating): Ctha_1883.
(4) D-Glyceraldehyde 3-phosphate <=> Glycerone phosphate (R01015, EC 5.3.1.1). Catalysed by triosephosphate isomerase (TIM): Ctha_0537.
(5) D-Glyceraldehyde 3-phosphate + Glycerone phosphate <=> D-Fructose 1,6-bisphosphate. D-Fructose 1,6-bisphosphate <=> Glycerone phosphate + D-Glyceraldehyde 3-phosphate (R01068, EC 4.1.2.13). Catalysed by fructose-bisphosphate aldolase, class I: Ctha_2362.
(6) D-Fructose 1,6-bisphosphate <=> D-Fructose 6-phosphate. D-Fructose 1,6-bisphosphate + H2O <=> D-Fructose 6-phosphate + Orthophosphate (R00762, EC 3.1.3.11). Catalysed by fructose-1,6-bisphosphatase I: Ctha_2264.
(7) D-Fructose 6-phosphate + D-Glyceraldehyde 3-phosphate <=> D-Erythrose 4-phosphate + D-Xylulose 5-phosphate. Reaction R01067 (Ctha_1155, Ctha_1201, Ctha_2089, Ctha_2090), as in step 1 of reaction sequence 2.
(8) D-Erythrose 4-phosphate + Glycerone phosphate <=> Sedoheptulose 1,7-bisphosphate. Sedoheptulose 1,7-bisphosphate <=> Glycerone phosphate + D-Erythrose 4-phosphate (R01829, EC 4.1.2.13). Catalysed by fructose-bisphosphate aldolase, class I: Ctha_2362.
(9) From the product of step 7: D-Erythrose 4-phosphate + D-Fructose 6-phosphate <=> Sedoheptulose 7-phosphate + D-Glyceraldehyde 3-phosphate. Reaction R08575 (Ctha_1416), as in step 2 of reaction sequence 2.
(10) From the product of step 8: Sedoheptulose 1,7-bisphosphate <=> Sedoheptulose 7-phosphate. Reaction R01845. No gene is listed for this step.
(11) Sedoheptulose 7-phosphate + D-Glyceraldehyde 3-phosphate <=> D-Ribose 5-phosphate + D-Xylulose 5-phosphate. Reaction R01641 (Ctha_1155, Ctha_1201, Ctha_2089, Ctha_2090), as in step 3 of reaction sequence 2.
(12) D-Ribose 5-phosphate <=> D-Ribulose 5-phosphate. Reaction R01056 (Ctha_1062, Ctha_2603), as in step 5 of reaction sequence 2.
(13) From the product of step 11: D-Xylulose 5-phosphate <=> D-Ribulose 5-phosphate. Reaction R01529 (Ctha_0803), as in step 4 of reaction sequence 2.
(14) D-Ribulose 5-phosphate <=> D-Ribulose 1,5-bisphosphate. Reaction R01523. No gene is listed for this step.

## Reaction sequence 5 (genes listed for only part of it)
(1) beta-D-Glucose 6-phosphate <=> D-Glucono-1,5-lactone 6-phosphate. Reaction R02736 or R10907. No gene is listed for this step.
(2) D-Glucono-1,5-lactone 6-phosphate <=> 6-Phospho-D-gluconate. Reaction R02035. No gene is listed for this step.
(3) 6-Phospho-D-gluconate <=> D-Ribulose 5-phosphate. Reaction R01528 or R10221. No gene is listed for this step.
(4) D-Ribulose 5-phosphate <=> D-Xylulose 5-phosphate. Reaction R01529 (Ctha_0803), as in step 4 of reaction sequence 2.
(5) From the product of step 3: D-Ribulose 5-phosphate <=> D-Ribose 5-phosphate. Reaction R01056 (Ctha_1062, Ctha_2603), as in step 5 of reaction sequence 2.
(6) D-Ribose 5-phosphate + D-Xylulose 5-phosphate <=> Sedoheptulose 7-phosphate + D-Glyceraldehyde 3-phosphate. Reaction R01641 (Ctha_1155, Ctha_1201, Ctha_2089, Ctha_2090), as in step 3 of reaction sequence 2.
(7) Sedoheptulose 7-phosphate + D-Glyceraldehyde 3-phosphate <=> D-Erythrose 4-phosphate + D-Fructose 6-phosphate. Reaction R08575 (Ctha_1416), as in step 2 of reaction sequence 2.
(8) D-Erythrose 4-phosphate + D-Xylulose 5-phosphate <=> D-Fructose 6-phosphate + D-Glyceraldehyde 3-phosphate. Reaction R01067 (Ctha_1155, Ctha_1201, Ctha_2089, Ctha_2090), as in step 1 of reaction sequence 2.
(9) D-Fructose 6-phosphate <=> alpha-D-Glucose 6-phosphate. alpha-D-Glucose 6-phosphate <=> D-Fructose 6-phosphate (R13199, EC 5.3.1.9). Catalysed by glucose-6-phosphate isomerase: Ctha_1613; glucose/mannose-6-phosphate isomerase: Ctha_2473.
(10) alpha-D-Glucose 6-phosphate <=> beta-D-Glucose 6-phosphate (R02739, EC 5.3.1.9). Catalysed by glucose-6-phosphate isomerase: Ctha_1613; glucose/mannose-6-phosphate isomerase: Ctha_2473.

## Further reactions
- Acetyl-CoA <=> Malonyl-CoA. ATP + Acetyl-CoA + HCO3- <=> ADP + Orthophosphate + Malonyl-CoA (R00742, EC 6.4.1.2). Catalysed by acetyl-CoA carboxylase, biotin carboxylase subunit: Ctha_0707; acetyl-CoA carboxylase carboxyl transferase subunit alpha: Ctha_1553; acetyl-CoA carboxylase carboxyl transferase subunit beta: Ctha_1425; acetyl-CoA carboxylase biotin carboxyl carrier protein: Ctha_0706.
- 3-Hydroxypropanoate <=> 3-Hydroxypropionyl-CoA. 3-Hydroxypropionyl-CoA + Diphosphate + AMP <=> 3-Hydroxypropanoate + CoA + ATP (R09286, EC 6.2.1.36). Catalysed by acrylyl-CoA reductase (NADPH) / 3-hydroxypropionyl-CoA dehydratase / 3-hydroxypropionyl-CoA synthetase: Ctha_1050.
- 3-Hydroxypropionyl-CoA <=> Propenoyl-CoA. 3-Hydroxypropionyl-CoA <=> Propenoyl-CoA + H2O (R03045, EC 4.2.1.116). Catalysed by acrylyl-CoA reductase (NADPH) / 3-hydroxypropionyl-CoA dehydratase / 3-hydroxypropionyl-CoA synthetase: Ctha_1050.
- Propenoyl-CoA <=> Propanoyl-CoA. Propanoyl-CoA + NADP+ <=> Propenoyl-CoA + NADPH + H+ (R00919, EC 1.3.1.84, 1.3.1.-). Catalysed by acrylyl-CoA reductase (NADPH) / 3-hydroxypropionyl-CoA dehydratase / 3-hydroxypropionyl-CoA synthetase: Ctha_1050; acrylyl-CoA reductase (NADPH): Ctha_1133.
- Propanoyl-CoA <=> (S)-Methylmalonyl-CoA. ATP + Propanoyl-CoA + HCO3- <=> ADP + Orthophosphate + (S)-Methylmalonyl-CoA (R01859, EC 6.4.1.3). Catalysed by propionyl-CoA carboxylase alpha subunit: Ctha_2638.
- (S)-Methylmalonyl-CoA <=> (R)-Methylmalonyl-CoA. (R)-Methylmalonyl-CoA <=> (S)-Methylmalonyl-CoA (R02765, EC 5.1.99.1). Catalysed by methylmalonyl-CoA/ethylmalonyl-CoA epimerase: Ctha_0589.
- (R)-Methylmalonyl-CoA <=> Succinyl-CoA (R00833, EC 5.4.99.2). Catalysed by methylmalonyl-CoA mutase: Ctha_0849, Ctha_0850.
- 4-Hydroxy-2-oxopentanoate <=> Pyruvate + Acetaldehyde. Acetaldehyde + Pyruvate <=> 4-Hydroxy-2-oxopentanoate (R00750, EC 4.1.3.39). Catalysed by 4-hydroxy 2-oxovalerate aldolase: Ctha_2137.
- Acetaldehyde <=> Acetyl-CoA. Acetaldehyde + CoA + NAD+ <=> Acetyl-CoA + NADH + H+ (R00228, EC 1.2.1.10). Catalysed by acetaldehyde dehydrogenase (acetylating): Ctha_1060.
- (2S)-Ethylmalonyl-CoA <=> (2R)-Ethylmalonyl-CoA (R09979, EC 5.1.99.1). Catalysed by methylmalonyl-CoA/ethylmalonyl-CoA epimerase: Ctha_0589.
- Oxaloacetate + Acetyl-CoA <=> Citrate. Citrate + CoA <=> Acetyl-CoA + H2O + Oxaloacetate (R00351, EC 2.3.3.1). Catalysed by citrate synthase: Ctha_0613.
- Isocitrate <=> Oxalosuccinate. Isocitrate + NADP+ <=> Oxalosuccinate + NADPH + H+ (R01899, EC 1.1.1.42). Catalysed by isocitrate dehydrogenase: Ctha_0632.
- Oxalosuccinate <=> 2-Oxoglutarate. Oxalosuccinate <=> 2-Oxoglutarate + CO2 (R00268, EC 1.1.1.42). Catalysed by isocitrate dehydrogenase: Ctha_0632.
- 2-Oxoglutarate <=> L-Glutamate. L-Glutamate + NADP+ + H2O <=> 2-Oxoglutarate + Ammonia + NADPH + H+ (R00248, EC 1.4.1.13, 1.4.1.3). Catalysed by glutamate dehydrogenase (NAD(P)+): Ctha_0350; glutamate synthase (NADPH) large chain: Ctha_2166; glutamate synthase (NADPH) small chain: Ctha_1864, Ctha_2167.
- 5-Oxopentanoate <=> Glutarate. 5-Oxopentanoate + NAD+ + H2O <=> Glutarate + NADH + H+ (R02401, EC 1.2.1.20). Catalysed by succinate-semialdehyde dehydrogenase / glutarate-semialdehyde dehydrogenase: Ctha_2316.
- (S)-2-Hydroxyglutarate <=> 2-Oxoglutarate. (S)-2-Hydroxyglutarate + Quinone <=> 2-Oxoglutarate + Hydroquinone (R12217, EC 1.1.5.13). Catalysed by (S)-2-hydroxyglutarate dehydrogenase: Ctha_0218.
- L-Lysine <=> D-Lysine (R00460, EC 5.1.1.10). Catalysed by amino-acid racemase: Ctha_1448.
- Glycine <=> L-Serine. 5,10-Methylenetetrahydrofolate + Glycine + H2O <=> Tetrahydrofolate + L-Serine (R00945, EC 2.1.2.1). Catalysed by glycine hydroxymethyltransferase: Ctha_1957.
- D-Glycerate <=> 2-Phospho-D-glycerate. D-Glycerate + ATP <=> 2-Phospho-D-glycerate + ADP (R08572, EC 2.7.1.165). Catalysed by glycerate 2-kinase: Ctha_2673.
- 2-Phospho-D-glycerate <=> Phosphoenolpyruvate. 2-Phospho-D-glycerate <=> Phosphoenolpyruvate + H2O (R00658, EC 4.2.1.11). Catalysed by enolase 1/2/3: Ctha_1048.
- (3S)-3-Hydroxyadipyl-CoA <=> 3-Oxoadipyl-CoA. (3S)-3-Hydroxyadipyl-CoA + NAD+ <=> 3-Oxoadipyl-CoA + NADH + H+ (R06941, EC 1.1.1.157). Catalysed by 3-hydroxybutyryl-CoA dehydrogenase: Ctha_0088.
- Coenzyme M 7-mercaptoheptanoylthreonine-phosphate heterodisulfide <=> Coenzyme B + Coenzyme M. Coenzyme B + Coenzyme M + 2 Oxidized ferredoxin <=> Coenzyme M 7-mercaptoheptanoylthreonine-phosphate heterodisulfide + 2 Reduced ferredoxin + 2 H+ (R11931, EC 1.8.7.3). Catalysed by heterodisulfide reductase subunit A2: Ctha_0136; heterodisulfide reductase subunit B2: Ctha_0137; heterodisulfide reductase subunit C2: Ctha_0138.
- Coenzyme M 7-mercaptoheptanoylthreonine-phosphate heterodisulfide <=> Coenzyme B + Coenzyme M. Coenzyme B + Coenzyme M + 2 Coenzyme F420 + 2 Reduced ferredoxin + 2 H+ <=> Coenzyme M 7-mercaptoheptanoylthreonine-phosphate heterodisulfide + 2 Reduced coenzyme F420 + 2 Oxidized ferredoxin (R11928, EC 1.8.98.4). Catalysed by heterodisulfide reductase subunit A2: Ctha_0136; heterodisulfide reductase subunit B2: Ctha_0137; heterodisulfide reductase subunit C2: Ctha_0138.
- Coenzyme M 7-mercaptoheptanoylthreonine-phosphate heterodisulfide <=> Coenzyme B + Coenzyme M. Coenzyme B + Coenzyme M + 2 Reduced ferredoxin + 2 H+ <=> Coenzyme M 7-mercaptoheptanoylthreonine-phosphate heterodisulfide + 2 Oxidized ferredoxin + 2 Hydrogen (R11943, EC 1.8.98.5). Catalysed by heterodisulfide reductase subunit A2: Ctha_0136; heterodisulfide reductase subunit B2: Ctha_0137; heterodisulfide reductase subunit C2: Ctha_0138.
- Coenzyme M 7-mercaptoheptanoylthreonine-phosphate heterodisulfide <=> Coenzyme B + Coenzyme M. Coenzyme B + Coenzyme M + 2 Reduced ferredoxin + 2 CO2 + 2 H+ <=> Coenzyme M 7-mercaptoheptanoylthreonine-phosphate heterodisulfide + 2 Oxidized ferredoxin + 2 Formate (R11944, EC 1.8.98.6). Catalysed by heterodisulfide reductase subunit A2: Ctha_0136; heterodisulfide reductase subunit B2: Ctha_0137; heterodisulfide reductase subunit C2: Ctha_0138.
- Acetate <=> Acetyl-CoA. ATP + Acetate + CoA <=> AMP + Diphosphate + Acetyl-CoA (R00235, EC 6.2.1.1). Catalysed by acetyl-CoA synthetase: Ctha_0229, Ctha_0461, Ctha_2157.
- 10-Formyltetrahydrofolate <=> 5,10-Methenyltetrahydrofolate. 5,10-Methenyltetrahydrofolate + H2O <=> 10-Formyltetrahydrofolate + H+ (R01655, EC 3.5.4.9). Catalysed by methylenetetrahydrofolate dehydrogenase (NADP+) / methenyltetrahydrofolate cyclohydrolase: Ctha_0449.
- 5,10-Methenyltetrahydrofolate <=> 5,10-Methylenetetrahydrofolate. 5,10-Methylenetetrahydrofolate + NADP+ <=> 5,10-Methenyltetrahydrofolate + NADPH (R01220, EC 1.5.1.5). Catalysed by methylenetetrahydrofolate dehydrogenase (NADP+) / methenyltetrahydrofolate cyclohydrolase: Ctha_0449.
- 5,10-Methylenetetrahydrofolate <=> 5-Methyltetrahydrofolate. 5-Methyltetrahydrofolate + NAD+ <=> 5,10-Methylenetetrahydrofolate + NADH + H+ (R07168, EC 1.5.1.54). Catalysed by methylenetetrahydrofolate reductase (NADH): Ctha_0541.
- (2R)-O-Phospho-3-sulfolactate <=> (2R)-3-Sulfolactate. (2R)-O-Phospho-3-sulfolactate + H2O <=> (2R)-3-Sulfolactate + Orthophosphate (R05789, EC 3.1.3.71). Catalysed by 2-phosphosulfolactate phosphatase: Ctha_0508.
- (2R)-3-Sulfolactate <=> 3-Sulfopyruvate. (2R)-3-Sulfolactate + NAD+ <=> 3-Sulfopyruvate + NADH + H+ (R07136, EC 1.1.1.37). Catalysed by malate dehydrogenase: Ctha_0098.
- L-Aspartate <=> 4-Phospho-L-aspartate. ATP + L-Aspartate <=> ADP + 4-Phospho-L-aspartate (R00480, EC 2.7.2.4). Catalysed by aspartate kinase: Ctha_1347; bifunctional aspartokinase / homoserine dehydrogenase 1: Ctha_1361.
- 4-Phospho-L-aspartate <=> L-Aspartate 4-semialdehyde. L-Aspartate 4-semialdehyde + Orthophosphate + NADP+ <=> 4-Phospho-L-aspartate + NADPH + H+ (R02291, EC 1.2.1.11). Catalysed by aspartate-semialdehyde dehydrogenase: Ctha_1147.
- D-Fructose 6-phosphate <=> D-Fructose 1,6-bisphosphate. ATP + D-Fructose 6-phosphate <=> ADP + D-Fructose 1,6-bisphosphate (R00756, EC 2.7.1.11). Catalysed by ATP-dependent phosphofructokinase / diphosphate-dependent phosphofructokinase: Ctha_0151.
- Thiosulfate <=> Tetrathionate. 2 Thiosulfate + Decylubiquinone <=> Tetrathionate + Decylubiquinol (R07177, EC 1.8.5.2). Catalysed by thiosulfate dehydrogenase (quinone) large subunit: Ctha_1391.
- Thiosulfate <=> Sulfate. Thiosulfate + 5 H2O + 8 Ferricytochrome c <=> 2 Sulfate + 8 Ferrocytochrome c + 10 H+ (R10151). Catalysed by sulfur-oxidizing protein SoxY: Ctha_0646; sulfur-oxidizing protein SoxZ: Ctha_0645.
- Hydrogen sulfide <=> Sulfur. Hydrogen sulfide + 2 Ferricytochrome c <=> Sulfur + 2 Ferrocytochrome c + 2 H+ (R09499, EC 1.8.2.3). Catalysed by sulfide dehydrogenase [flavocytochrome c] flavoprotein chain: Ctha_0643; cytochrome subunit of sulfide dehydrogenase: Ctha_0644.
- (Z)-But-2-ene-1,2,3-tricarboxylate <=> (2S,3R)-3-Hydroxybutane-1,2,3-tricarboxylate. (2S,3R)-3-Hydroxybutane-1,2,3-tricarboxylate <=> (Z)-But-2-ene-1,2,3-tricarboxylate + H2O (R04425, EC 4.2.1.99). Catalysed by aconitate hydratase A / 2-methylisocitrate dehydratase: Ctha_2453.
- Acetylene <=> Ethylene. Acetylene + Reduced ferredoxin + 2 H+ + ATP + H2O <=> Ethylene + Oxidized ferredoxin + ADP + Orthophosphate (R05496, EC 1.18.6.1). Catalysed by nitrogenase delta subunit: Ctha_1832; nitrogenase molybdenum-iron protein alpha chain: Ctha_1032, Ctha_1831; nitrogenase iron protein NifH: Ctha_1035, Ctha_1828; nitrogenase molybdenum-iron protein beta chain: Ctha_1031, Ctha_1833.
- Pyruvate <=> Phosphoenolpyruvate. ATP + Pyruvate <=> ADP + Phosphoenolpyruvate (R00200, EC 2.7.1.40). Catalysed by pyruvate kinase: Ctha_1959.
- Pyruvate <=> Acetyl-CoA. Pyruvate + CoA + NAD+ <=> Acetyl-CoA + CO2 + NADH + H+ (R00209, EC 1.2.1.104). Catalysed by dihydrolipoyl dehydrogenase: Ctha_2180.
- Succinate semialdehyde <=> Succinate. Succinate semialdehyde + NAD+ + H2O <=> Succinate + NADH + H+ (R00713, EC 1.2.1.16). Catalysed by succinate-semialdehyde dehydrogenase / glutarate-semialdehyde dehydrogenase: Ctha_2316.
- Succinate semialdehyde <=> Succinate. Succinate semialdehyde + NADP+ + H2O <=> Succinate + NADPH + H+ (R00714, EC 1.2.1.16, 1.2.1.79). Catalysed by succinate-semialdehyde dehydrogenase / glutarate-semialdehyde dehydrogenase: Ctha_2316.
- (S)-3-Hydroxybutanoyl-CoA <=> Acetoacetyl-CoA. (S)-3-Hydroxybutanoyl-CoA + NADP+ <=> Acetoacetyl-CoA + NADPH + H+ (R01976, EC 1.1.1.157). Catalysed by 3-hydroxybutyryl-CoA dehydrogenase: Ctha_0088.
- Oxaloacetate <=> Phosphoenolpyruvate. GTP + Oxaloacetate <=> GDP + Phosphoenolpyruvate + CO2 (R00431, EC 4.1.1.32). Catalysed by phosphoenolpyruvate carboxykinase (GTP): Ctha_1390.
- Oxaloacetate <=> Phosphoenolpyruvate. ITP + Oxaloacetate <=> IDP + Phosphoenolpyruvate + CO2 (R00726, EC 4.1.1.32). Catalysed by phosphoenolpyruvate carboxykinase (GTP): Ctha_1390.
- L-Glutamate <=> L-Glutamine. 2 L-Glutamate + 2 Oxidized ferredoxin <=> L-Glutamine + 2-Oxoglutarate + 2 Reduced ferredoxin + 2 H+ (R00021, EC 1.4.7.1). Catalysed by glutamate synthase (ferredoxin): Ctha_0711.
- L-Glutamate <=> L-Glutamine. 2 L-Glutamate + NADP+ <=> L-Glutamine + 2-Oxoglutarate + NADPH + H+ (R00114, EC 1.4.1.13). Catalysed by glutamate synthase (NADPH) large chain: Ctha_2166; glutamate synthase (NADPH) small chain: Ctha_1864, Ctha_2167.
- L-Glutamate <=> 2-Oxoglutarate. L-Glutamate + NAD+ + H2O <=> 2-Oxoglutarate + Ammonia + NADH + H+ (R00243, EC 1.4.1.3). Catalysed by glutamate dehydrogenase (NAD(P)+): Ctha_0350.
- 2-Oxoglutarate <=> Succinyl-CoA. 2-Oxoglutarate + CoA + NAD+ <=> Succinyl-CoA + CO2 + NADH + H+ (R08549, EC 1.2.1.105). Catalysed by dihydrolipoyl dehydrogenase: Ctha_2180; 2-oxoglutarate dehydrogenase E2 component (dihydrolipoamide succinyltransferase): Ctha_2202; multifunctional 2-oxoglutarate metabolism enzyme: Ctha_2569.
- L-Glutamate <=> L-Glutamyl-tRNA(Glu). tRNA(Glu) + L-Glutamate + ATP <=> L-Glutamyl-tRNA(Glu) + Diphosphate + AMP (R05578, EC 6.1.1.17). Catalysed by glutamyl-tRNA synthetase: Ctha_2685.
- L-Glutamyl-tRNA(Glu) <=> (S)-4-Amino-5-oxopentanoate. L-Glutamyl-tRNA(Glu) + NADPH + H+ <=> (S)-4-Amino-5-oxopentanoate + tRNA(Glu) + NADP+ (R04109, EC 1.2.1.70). Catalysed by glutamyl-tRNA reductase: Ctha_2289.
- (S)-4-Amino-5-oxopentanoate <=> 5-Aminolevulinate. 5-Aminolevulinate <=> (S)-4-Amino-5-oxopentanoate (R02272, EC 5.4.3.8). Catalysed by glutamate-1-semialdehyde 2,1-aminomutase: Ctha_0025, Ctha_2091.
- 5-Aminolevulinate <=> Porphobilinogen. 2 5-Aminolevulinate <=> Porphobilinogen + 2 H2O (R00036, EC 4.2.1.24). Catalysed by porphobilinogen synthase: Ctha_2298.
- Porphobilinogen <=> Hydroxymethylbilane. 4 Porphobilinogen + H2O <=> Hydroxymethylbilane + 4 Ammonia (R00084, EC 2.5.1.61). Catalysed by hydroxymethylbilane synthase: Ctha_2290.
- Hydroxymethylbilane <=> Uroporphyrinogen III. Hydroxymethylbilane <=> Uroporphyrinogen III + H2O (R03165, EC 4.2.1.75). Catalysed by uroporphyrinogen-III synthase: Ctha_2291.
- Uroporphyrinogen III <=> Precorrin 2. 2 S-Adenosyl-L-methionine + Uroporphyrinogen III <=> 2 S-Adenosyl-L-homocysteine + Precorrin 2 (R03194, EC 2.1.1.107). Catalysed by uroporphyrin-III C-methyltransferase: Ctha_0952, Ctha_2224.
- Isocitrate <=> 2-Oxoglutarate. Isocitrate + NAD+ <=> 2-Oxoglutarate + CO2 + NADH + H+ (R00709, EC 1.1.1.41). Catalysed by isocitrate dehydrogenase (NAD+): Ctha_2161.
- 3-Phospho-D-glycerate <=> 3-Phosphonooxypyruvate. 3-Phospho-D-glycerate + NAD+ <=> 3-Phosphonooxypyruvate + NADH + H+ (R01513, EC 1.1.1.95). Catalysed by D-3-phosphoglycerate dehydrogenase / 2-oxoglutarate reductase: Ctha_0221.
- D-Fructose 6-phosphate <=> D-Fructose 1,6-bisphosphate. Diphosphate + D-Fructose 6-phosphate <=> Orthophosphate + D-Fructose 1,6-bisphosphate (R00764, EC 2.7.1.90). Catalysed by ATP-dependent phosphofructokinase / diphosphate-dependent phosphofructokinase: Ctha_0151.
- D-Ribose 5-phosphate <=> 5-Phospho-alpha-D-ribose 1-diphosphate. ATP + D-Ribose 5-phosphate <=> AMP + 5-Phospho-alpha-D-ribose 1-diphosphate (R01049, EC 2.7.6.1). Catalysed by ribose-phosphate pyrophosphokinase: Ctha_2284.
- Glutaconyl-1-CoA <=> Crotonoyl-CoA. Glutaconyl-1-CoA <=> Crotonoyl-CoA + CO2 (R03028, EC 1.3.8.6, 7.2.4.5). Catalysed by carboxybiotin decarboxylase: Ctha_0175; glutaconyl-CoA/methylmalonyl-CoA decarboxylase subunit gamma: Ctha_0176; glutaconyl-CoA/methylmalonyl-CoA decarboxylase subunit delta: Ctha_0177.
- L-Serine <=> O-Acetyl-L-serine. L-Serine + Acetyl-CoA <=> O-Acetyl-L-serine + CoA (R00586, EC 2.3.1.30). Catalysed by serine O-acetyltransferase: Ctha_2611.
- Hydrogen sulfide + O-Acetyl-L-serine <=> Acetate + L-Cysteine. O-Acetyl-L-serine + Hydrogen sulfide <=> L-Cysteine + Acetate (R00897, EC 2.5.1.47). Catalysed by cysteine synthase: Ctha_1507.
- L-Serine <=> 5,10-Methylenetetrahydromethanopterin. L-Serine + 5,6,7,8-Tetrahydromethanopterin <=> 5,10-Methylenetetrahydromethanopterin + Glycine + H2O (R09099, EC 2.1.2.1). Catalysed by glycine hydroxymethyltransferase: Ctha_1957.
- 2-Phospho-D-glycerate <=> 3-Phospho-D-glycerate (R01518, EC 5.4.2.11, 5.4.2.12). Catalysed by 2,3-bisphosphoglycerate-dependent phosphoglycerate mutase: Ctha_2159; 2,3-bisphosphoglycerate-independent phosphoglycerate mutase: Ctha_0195.
- alpha-D-Glucose 6-phosphate <=> beta-D-Fructose 6-phosphate (R02740, EC 5.3.1.9). Catalysed by glucose-6-phosphate isomerase: Ctha_1613; glucose/mannose-6-phosphate isomerase: Ctha_2473.
- Methylamine <=> N-Methyl-L-glutamate. Methylamine + L-Glutamate <=> Ammonia + N-Methyl-L-glutamate (R01586, EC 2.1.1.21). Catalysed by methylamine---glutamate N-methyltransferase subunit C: Ctha_0161.
- L-Aspartate 4-semialdehyde <=> (2S,4S)-4-Hydroxy-2,3,4,5-tetrahydrodipicolinate. L-Aspartate 4-semialdehyde + Pyruvate <=> (2S,4S)-4-Hydroxy-2,3,4,5-tetrahydrodipicolinate + H2O (R10147, EC 4.3.3.7). Catalysed by 4-hydroxy-tetrahydrodipicolinate synthase: Ctha_1979.
- Ammonia <=> L-Glutamine. ATP + L-Glutamate + Ammonia <=> ADP + Orthophosphate + L-Glutamine (R00253, EC 6.3.1.2). Catalysed by glutamine synthetase: Ctha_0042.
- 3'-Phosphoadenylyl sulfate <=> Adenylyl sulfate. 3'-Phosphoadenylyl sulfate + H2O <=> Adenylyl sulfate + Orthophosphate (R00508, EC 3.1.3.7). Catalysed by bifunctional oligoribonuclease and PAP phosphatase NrnA: Ctha_2095.
- Hydrogen sulfide <=> Polysulfide. n Hydrogen sulfide + n Quinone <=> Polysulfide + n Hydroquinone (R10152, EC 1.8.5.4). Catalysed by sulfide:quinone oxidoreductase: Ctha_0650, Ctha_1502, Ctha_2371.
- Nitrogen <=> Ammonia. 16 ATP + Nitrogen + 8 Reduced ferredoxin + 8 H+ + 16 H2O <=> 16 Orthophosphate + 16 ADP + 8 Oxidized ferredoxin + 2 Ammonia + Hydrogen (R05185, EC 1.18.6.1). Catalysed by nitrogenase delta subunit: Ctha_1832; nitrogenase molybdenum-iron protein alpha chain: Ctha_1032, Ctha_1831; nitrogenase iron protein NifH: Ctha_1035, Ctha_1828; nitrogenase molybdenum-iron protein beta chain: Ctha_1031, Ctha_1833.
- UDP-glucose <=> UDP-glucuronate. UDP-glucose + H2O + 2 NAD+ <=> UDP-glucuronate + 2 NADH + 2 H+ (R00286, EC 1.1.1.22). Catalysed by UDPglucose 6-dehydrogenase: Ctha_0204.
- O-Phospho-L-serine <=> L-Serine. O-Phospho-L-serine + H2O <=> L-Serine + Orthophosphate (R00582, EC 3.1.3.3). Catalysed by phosphoserine phosphatase: Ctha_0041.
- D-Fructose 1-phosphate <=> Glycerone phosphate. D-Fructose 1-phosphate <=> Glycerone phosphate + D-Glyceraldehyde (R02568, EC 4.1.2.13). Catalysed by fructose-bisphosphate aldolase, class I: Ctha_2362.
- beta-D-Glucose <=> D-Glucono-1,5-lactone. beta-D-Glucose + NAD+ <=> D-Glucono-1,5-lactone + NADH + H+ (R01520, EC 1.1.1.47). Catalysed by glucose 1-dehydrogenase: Ctha_0524.
- beta-D-Glucose <=> D-Glucono-1,5-lactone. beta-D-Glucose + NADP+ <=> D-Glucono-1,5-lactone + NADPH + H+ (R01521, EC 1.1.1.47). Catalysed by glucose 1-dehydrogenase: Ctha_0524.
- beta-D-Glucose <=> beta-D-Glucose 6-phosphate. ATP + beta-D-Glucose <=> ADP + beta-D-Glucose 6-phosphate (R01600, EC 2.7.1.2). Catalysed by glucokinase: Ctha_0777.
- alpha-D-Glucose <=> alpha-D-Glucose 6-phosphate. ATP + alpha-D-Glucose <=> ADP + alpha-D-Glucose 6-phosphate (R01786, EC 2.7.1.2). Catalysed by glucokinase: Ctha_0777.
- Butanal <=> Butanoyl-CoA. Butanal + CoA + NAD+ <=> Butanoyl-CoA + NADH + H+ (R01172, EC 1.2.1.10). Catalysed by acetaldehyde dehydrogenase (acetylating): Ctha_1060.
- Benzoyl phosphate <=> Benzoate. Benzoyl phosphate + H2O <=> Benzoate + Orthophosphate (R01421, EC 3.6.1.7). Catalysed by acylphosphatase: Ctha_1363.
- Pyridoxamine <=> Pyridoxal. Pyridoxamine + H2O + Oxygen <=> Pyridoxal + Ammonia + Hydrogen peroxide (R01710, EC 1.4.3.5). Catalysed by pyridoxamine 5'-phosphate oxidase: Ctha_0608.
- Pyridoxine <=> Pyridoxal. Pyridoxine + Oxygen <=> Pyridoxal + Hydrogen peroxide (R01711, EC 1.4.3.5). Catalysed by pyridoxamine 5'-phosphate oxidase: Ctha_0608.
- L-Homoserine <=> O-Phospho-L-homoserine. ATP + L-Homoserine <=> ADP + O-Phospho-L-homoserine (R01771, EC 2.7.1.39). Catalysed by homoserine kinase: Ctha_0872.
- O-Phospho-L-homoserine <=> L-Threonine. O-Phospho-L-homoserine + H2O <=> L-Threonine + Orthophosphate (R01466, EC 4.2.3.1). Catalysed by threonine synthase: Ctha_0869.
- L-Homoserine <=> L-Aspartate 4-semialdehyde. L-Homoserine + NAD+ <=> L-Aspartate 4-semialdehyde + NADH + H+ (R01773, EC 1.1.1.3). Catalysed by bifunctional aspartokinase / homoserine dehydrogenase 1: Ctha_1361.
- L-Homoserine <=> L-Aspartate 4-semialdehyde. L-Homoserine + NADP+ <=> L-Aspartate 4-semialdehyde + NADPH + H+ (R01775, EC 1.1.1.3). Catalysed by bifunctional aspartokinase / homoserine dehydrogenase 1: Ctha_1361.
- L-Homoserine <=> O-Succinyl-L-homoserine. Succinyl-CoA + L-Homoserine <=> CoA + O-Succinyl-L-homoserine (R01777, EC 2.3.1.46). Catalysed by homoserine O-acetyltransferase/O-succinyltransferase: Ctha_1281.
- (S)-Lactate <=> Pyruvate. (S)-Lactate + NAD+ <=> Pyruvate + NADH + H+ (R00703, EC 1.1.1.27). Catalysed by L-lactate dehydrogenase: Ctha_2381.
- LL-2,6-Diaminoheptanedioate <=> meso-2,6-Diaminoheptanedioate (R02735, EC 5.1.1.7). Catalysed by diaminopimelate epimerase: Ctha_0932.
- meso-2,6-Diaminoheptanedioate <=> L-Lysine. meso-2,6-Diaminoheptanedioate <=> L-Lysine + CO2 (R00451, EC 4.1.1.20). Catalysed by diaminopimelate decarboxylase: Ctha_0196, Ctha_1896.
- L-Fuculose 1-phosphate <=> (S)-Lactaldehyde + Glycerone phosphate. L-Fuculose 1-phosphate <=> Glycerone phosphate + (S)-Lactaldehyde (R02262, EC 4.1.2.17). Catalysed by L-fuculose-phosphate aldolase: Ctha_0034.
- D-Fructose <=> D-Fructose 1-phosphate. Protein N(pi)-phospho-L-histidine + D-Fructose <=> Protein histidine + D-Fructose 1-phosphate (R03232, EC 2.7.1.202). Catalysed by fructose PTS system EIIA component: Ctha_0013.
- D-Allose 6-phosphate <=> D-Allulose 6-phosphate (R09030, EC 5.3.1.6). Catalysed by ribose 5-phosphate isomerase B: Ctha_1062, Ctha_2603.
- 2,3,4,5-Tetrahydrodipicolinate <=> (2S,4S)-4-Hydroxy-2,3,4,5-tetrahydrodipicolinate. 2,3,4,5-Tetrahydrodipicolinate + NAD+ + H2O <=> (2S,4S)-4-Hydroxy-2,3,4,5-tetrahydrodipicolinate + NADH + H+ (R04198, EC 1.17.1.8). Catalysed by 4-hydroxy-tetrahydrodipicolinate reductase: Ctha_2652.
- 2,3,4,5-Tetrahydrodipicolinate <=> (2S,4S)-4-Hydroxy-2,3,4,5-tetrahydrodipicolinate. 2,3,4,5-Tetrahydrodipicolinate + NADP+ + H2O <=> (2S,4S)-4-Hydroxy-2,3,4,5-tetrahydrodipicolinate + NADPH + H+ (R04199, EC 1.17.1.8). Catalysed by 4-hydroxy-tetrahydrodipicolinate reductase: Ctha_2652.
- 2,3,4,5-Tetrahydrodipicolinate <=> N-Succinyl-2-L-amino-6-oxoheptanedioate. Succinyl-CoA + 2,3,4,5-Tetrahydrodipicolinate + H2O <=> CoA + N-Succinyl-2-L-amino-6-oxoheptanedioate (R04365, EC 2.3.1.117). Catalysed by 2,3,4,5-tetrahydropyridine-2,6-dicarboxylate N-succinyltransferase: Ctha_1353.
- N-Succinyl-LL-2,6-diaminoheptanedioate <=> N-Succinyl-2-L-amino-6-oxoheptanedioate. N-Succinyl-LL-2,6-diaminoheptanedioate + 2-Oxoglutarate <=> N-Succinyl-2-L-amino-6-oxoheptanedioate + L-Glutamate (R04475, EC 2.6.1.17). Catalysed by acetylornithine/N-succinyldiaminopimelate aminotransferase: Ctha_1504.
- Chloroacetic acid <=> Glycolate. Chloroacetic acid + H2O <=> Glycolate + Hydrochloric acid (R05287, EC 3.8.1.2). Catalysed by 2-haloacid dehalogenase: Ctha_1071.
- 2,4-Diamino-6-nitrotoluene <=> 2,4-Diamino-6-hydroxylaminotoluene (R08034, EC 1.12.99.6). Catalysed by hydrogenase large subunit: Ctha_2662; hydrogenase small subunit: Ctha_2661.

## Other genes on the map
- Ctha_2194: ferredoxin [K04755]

Name of this pathway: Microbial metabolism in diverse environments - Chloroherpeton thalassium
KEGG pathway cts01120
Class: Pathway map

## Modules complete in this genome
- Pentose phosphate pathway, non-oxidative phase, fructose-6P => ribose-5P (M00007)
- Reductive citrate cycle (Arnon-Buchanan cycle) (M00173)
- Phosphate acetyltransferase-acetate kinase pathway, acetyl-CoA => acetate (M00579)
- CAM (Crassulacean acid metabolism), dark (M00168)
- Nitrogen fixation, nitrogen => ammonia (M00175)
- Sulfide oxidation, sulfide => sulfur (M00985)

## Related pathways
- Glycolysis / Gluconeogenesis; Citrate cycle (TCA cycle); Pentose phosphate pathway; Fructose and mannose metabolism; Ascorbate and aldarate metabolism; Purine metabolism; Glycine, serine and threonine metabolism; Lysine biosynthesis; Lysine degradation; Tyrosine metabolism; Phenylalanine metabolism; Benzoate degradation; Inositol phosphate metabolism; Pyruvate metabolism; Chloroalkane and chloroalkene degradation; Glyoxylate and dicarboxylate metabolism; Methane metabolism; Carbon fixation by Calvin cycle; Other carbon fixation pathways; Vitamin B6 metabolism; Nicotinate and nicotinamide metabolism; Nitrogen metabolism; Sulfur metabolism
